kegg_model (ArnaudBelcour/kegg2bipartitegraph): Glycosphingolipid biosynthesis - ganglio series
Organism: an organism or community that the file does not name
25 reactions and 13 genes.

1. UDP-N-Acetyl-D-galactosamine:(N-acetylneuraminyl)-D-galactosyl--D-
   UDP-N-acetyl-D-galactosamine + Lactosylceramide -> UDP + GA2  (cytosol)
   Genes: K00725

2. rxn03461
   UDP-D-galactose + GA2 -> UDP + Asialo-GM1  (cytosol)
   Genes: K00715

3. R05957
   CMP-N-acetylneuraminate + Asialo-GM1 -> CMP + GM1b  (cytosol)
   Genes: K00780 or K03368

4. R05958
   CMP-N-acetylneuraminate + GM1b -> CMP + GD1c  (cytosol)
   Genes: K03369

5. R05959
   CMP-N-acetylneuraminate + GM1b -> CMP + GD1a  (cytosol)
   Genes: K03373 or K03374 or K03375 or K03376

6. CMP-N-acetylneuraminate:lactosylceramide
   CMP-N-acetylneuraminate + Lactosylceramide -> CMP + GM3  (cytosol)
   Genes: K03370

7. CMP-N-acetylneuraminate:alpha-N-acetylneuraminyl-2,3-beta-D-
   CMP-N-acetylneuraminate + GM3 -> CMP + GD3  (cytosol)
   Genes: K03371

8. (N-Acetylneuraminyl)-galactosylglucosylceramide
   UDP-N-acetyl-D-galactosamine + GD3 -> UDP + GD2  (cytosol)
   Genes: K00725

9. rxn03460
   UDP-D-galactose + GD2 -> UDP + GD1b  (cytosol)
   Genes: K00715

10. rxn03466
   CMP-N-acetylneuraminate + GD1b -> CMP + GT1b  (cytosol)
   Genes: K00780 or K03368

11. R05951
   CMP-N-acetylneuraminate + GT1b -> CMP + GQ1balpha  (cytosol)
   Genes: K03376

12. R05950
   CMP-N-acetylneuraminate + GT1b -> CMP + GQ1b  (cytosol)
   Genes: K03369

13. R05947
   CMP-N-acetylneuraminate + GD3 -> CMP + GT3  (cytosol)
   Genes: K03369 or K03371

14. R05952
   UDP-N-acetyl-D-galactosamine + GT3 -> UDP + GT2  (cytosol)
   Genes: K00725

15. R05953
   UDP-D-galactose + GT2 -> UDP + GT1c  (cytosol)
   Genes: K00715

16. R05954
   CMP-N-acetylneuraminate + GT1c -> CMP + GQ1c  (cytosol)

17. R05955
   CMP-N-acetylneuraminate + GQ1c -> CMP + GP1c  (cytosol)

18. (N-Acetylneuraminyl)-galactosylglucosylceramide
   UDP-N-acetyl-D-galactosamine + GM3 -> UDP + GM2  (cytosol)
   Genes: K00725

19. UDPgalactose:N-acetyl-D-galactosaminyl-(N-acetylneuraminyl)-D-
   UDP-D-galactose + GM2 -> UDP + GM1  (cytosol)
   Genes: K00715

20. R05944
   GDP-L-fucose + GM1 -> GDP + Fucosyl-GM1  (cytosol)

21. CMP-N-acetylneuraminate:D-galactosyl-N-acetyl-D-galactosaminyl-(N-
   CMP-N-acetylneuraminate + GM1 -> CMP + GD1a  (cytosol)
   Genes: K00780 or K03368

22. R05945
   CMP-N-acetylneuraminate + GD1a -> CMP + GT1aalpha  (cytosol)
   Genes: K03376

23. CMP-N-acetylneuraminate:alpha-N-acetylneuraminyl-2,3-beta-D-
   CMP-N-acetylneuraminate + GD1a -> CMP + GT1a  (cytosol)
   Genes: K03369

24. D-Galactosyl-N-acetyl-D-galactosaminyl-(N-acetylneuraminyl)-D-
   GM1 + H2O -> GM2 + D-Galactose  (cytosol)
   Genes: K12309

25. N-Acetyl-D-galactosaminyl-(N-acetylneuraminyl)-D-galactosyl-D-
   GM2 + H2O -> GM3 + N-Acetyl-D-galactosamine  (cytosol)
   Genes: K12373

Genes: K00780, K03368, K00725, K03369, K00715, K03376, K12373, K03371, K03370, K03373, K03374, K03375, K12309